A KEGG organism pathway
Organism: Leifsonia xyli subsp. xyli CTCB07 (Prokaryotes > Bacteria > Actinomycetota > Leifsonia)
The steps and any description are KEGG's general ones. This genome's genes are matched to them by orthology.

Reactions
  trans-Cinnamate => cis-3-(3-Carboxyethenyl)-3,5-cyclohexadiene-1,2-diol. trans-Cinnamate + Oxygen + NADH + H+ <=> cis-3-(3-Carboxyethenyl)-3,5-cyclohexadiene-1,2-diol + NAD+ (R06783, EC 1.14.12.19). Catalysed by 3-phenylpropionate/trans-cinnamate dioxygenase ferredoxin component: Lxx11670.
  Phenylpropanoate => cis-3-(Carboxy-ethyl)-3,5-cyclo-hexadiene-1,2-diol. Phenylpropanoate + Oxygen + NADH + H+ <=> cis-3-(Carboxy-ethyl)-3,5-cyclo-hexadiene-1,2-diol + NAD+ (R06782, EC 1.14.12.19). Catalysed by 3-phenylpropionate/trans-cinnamate dioxygenase ferredoxin component: Lxx11670.
  1-Hydroxymethylnaphthalene => 1-Naphthaldehyde. 1-Hydroxymethylnaphthalene + NAD+ <=> 1-Naphthaldehyde + NADH + H+ (R06917, EC 1.1.1.1). Catalysed by alcohol dehydrogenase, propanol-preferring: adh (Lxx22610).
  (2-Naphthyl)methanol => 2-Naphthaldehyde. (2-Naphthyl)methanol + NAD+ <=> 2-Naphthaldehyde + NADH + H+ (R06927, EC 1.1.1.1). Catalysed by alcohol dehydrogenase, propanol-preferring: adh.

Name of this pathway: Degradation of aromatic compounds - Leifsonia xyli subsp. xyli CTCB07
KEGG pathway lxx01220
Class: Pathway map

Microorganisms are known to be capable of degrading diverse chemical substances including man-made chemicals in the environment that are mostly aromatic compounds. This diagram illustrates combination patterns of reaction modules for biodegradation of aromatic compounds, consisting of three main types of ring dihydroxylation modules, followed by meta- or ortho-cleavage modules, together with an optional preprocessing module for converting methyl group to carboxyl group on the aromatic ring.
